One subsystem of iLB1027_lipid (pwendering/respiration_modelling), a genome-scale metabolic model of an organism or community that the file does not name: 3 reactions and 4 genes.

1. Hydroxyglutarate dehydrogenase, ferrocytochrome c dependent, EC 1.1.99.2
   FAD, oxidized + 2-Hydroxyglutarate → 2-Oxoglutarate + FADH2, reduced  (mitochondrion)
   Genes: 310066
   Note: Based on homology.

2. alpha ketoglutarate reductase; NAD dependent, EC 1.1.1.95
   NAD+ + 2-Hydroxyglutarate ⇌ H+ + NADH + 2-Oxoglutarate  (mitochondrion)
   Genes: (308015) or (305962)
   Note: Based on homology.

3. 3-oxoacid CoA-transferase, EC 2.8.3.5
   Acetoacetate + Succinyl-CoA ⇌ Succinate + Acetoacetyl-CoA  (mitochondrion)
   Genes: 309265
   Note: Based on homology.

Genes: 310066, 308015, 305962, 309265

Subsystem: Butanoate metabolism